One subsystem of SRR9222046.asm1 (Gibbons-Lab/2021_microbiome_course_data), a genome-scale metabolic model of an organism or community that the file does not name: 64 reactions and 33 genes.
The model file names no subsystems; reactions are grouped by the subsystem or pathway that their identifiers have in BiGG, VMH, KEGG or MetaCyc, so a group may be only a fragment of its pathway.

1. 2-Acetolactate methylmutase
   (S)-2-Acetolactate => 2-Oxo-3-hydroxyisovalerate  (cytosol)
   Genes: k141_59_69

2. (R)-2,3-Dihydroxy-3-methylbutanoate:NADP+ oxidoreductase
   (R)-2,3-Dihydroxy-3-methylbutanoate + NADP+ <=> 2-Oxo-3-hydroxyisovalerate + H+ + NADPH  (cytosol)
   Genes: k141_59_69

3. 2 methylbutanal dehydrogenase acid forming
   2 methylbutyraldehyde + H2O + NAD+ <=> 2 methyl butanoic acid + 2 H+ + NADH  (cytosol)

4. Acetolactate synthase, EC 2.2.1.6
   (S)-2-Acetolactate + Thiamine diphosphate <=> Hydroxy ethyl Thiamin diphosphate + Pyruvate  (cytosol)
   Genes: k141_18_85 or k141_59_71

5. O3-Acetyl-L-serine acetate-lyase (adding hydrogen sulfide)
   O-Acetyl-L-serine + Reduced thioredoxin + Thiosulfate => Acetate + L-Cysteine + Sulfite + Oxidized thioredoxin + H+  (cytosol)
   Genes: k141_54_5

6. Aspartate transaminase
   2-Oxoglutarate + L-Cysteine => L-Glutamate + Mercaptopyruvate  (cytosol)
   Genes: k141_18_28

7. Acetyldiaminopimelate transaminase
   2-Oxoglutarate + N6 Acetyl LL 2 6 diaminoheptanedioate + H+ <=> N Acetyl L 2 amino 6 oxopimelate + L-Glutamate  (cytosol)

8. Aminopeptidase
   Ala L glu L + H2O <=> L-Alanine + L-Glutamate  (cytosol)
   Genes: k141_27_50

9. L-alanine dehydrogenase, EC 1.4.1.1
   L-Alanine + H2O + NAD+ => H+ + NADH + Ammonium + Pyruvate  (cytosol)
   Genes: k141_49_179

10. Aminopeptidase
   Ala-Gln + H2O <=> L-Alanine + L-Glutamine  (cytosol)
   Genes: k141_27_50

11. Aminopeptidase
   Ala L asp L + H2O <=> L-Alanine + L-Aspartate  (cytosol)
   Genes: k141_27_50

12. Aminopeptidase
   H2O + H+ + Met L ala L C8H16N2O3S <=> L-Alanine + L-Methionine  (cytosol)
   Genes: k141_27_50

13. Aminopeptidase
   Ala-L-Thr-L + H2O <=> L-Alanine + L-Threonine  (cytosol)
   Genes: k141_27_50

14. Aminopeptidase
   L-alanylglycine + H2O <=> L-Alanine + Glycine  (cytosol)
   Genes: k141_27_50

15. Aminopeptidase
   Ala-Leu + H2O <=> L-Alanine + L-Leucine  (cytosol)
   Genes: k141_27_50

16. Aminopeptidase
   Ala-His + H2O <=> L-Alanine + L-Histidine  (cytosol)
   Genes: k141_27_50

17. Gly-Leu aminopeptidase
   Gly-Leu + H2O <=> Glycine + L-Leucine + H+  (cytosol)
   Genes: k141_27_50

18. Aminopeptidase
   Gly asn L + H2O <=> L-Asparagine + Glycine  (cytosol)
   Genes: k141_27_50

19. Aminopeptidase
   Gly asp L + H2O <=> L-Aspartate + Glycine  (cytosol)
   Genes: k141_27_50

20. Argininosuccinate synthase, reversible
   L-Aspartate + ATP + L-Citrulline => AMP + N(omega)-(L-Arginino)succinate + Diphosphate + H+  (cytosol)
   Genes: k141_59_10

21. L-Aspartate 2-oxoglutarate aminotransferase
   L-Arogenate + Oxaloacetate <=> L-Aspartate + Prephenate + H+  (cytosol)
   Genes: k141_49_444

22. Aminopeptidase
   Gly-Gln + H2O <=> L-Glutamine + Glycine  (cytosol)
   Genes: k141_27_50

23. Carbamoyl-phosphate synthase (glutamine-hydrolysing)
   2 ATP + L-Glutamine + H2O + Bicarbonate => 2 ADP + Carbamoyl phosphate + L-Glutamate + 2 H+ + Phosphate  (cytosol)
   Genes: k141_49_160 and k141_49_161

24. Ornithine carbamoyltransferase
   Carbamoyl phosphate + Ornithine <=> L-Citrulline + H+ + Phosphate  (cytosol)
   Genes: k141_49_231

25. Aminopeptidase
   Gly glu L + H2O <=> L-Glutamate + Glycine  (cytosol)
   Genes: k141_27_50

26. Ornithine transacetylase, EC 2.3.1.35
   N2-Acetyl-L-ornithine + L-Glutamate <=> N-Acetyl-L-glutamate + Ornithine  (cytosol)
   Genes: k141_49_96

27. Aminopeptidase
   Gly-Met + H2O <=> Glycine + L-Methionine  (cytosol)
   Genes: k141_27_50

28. Gly-Cys aminopeptidase
   Gly-Cys + H2O <=> L-Cysteine + Glycine + H+  (cytosol)
   Genes: k141_27_50

29. Gly-Phe aminopeptidase
   Gly-Phe + H2O <=> Glycine + L-Phenylalanine + H+  (cytosol)
   Genes: k141_27_50

30. Gly-Try aminopeptidase
   Gly-Tyr + H2O <=> Glycine + L-Tyrosine + H+  (cytosol)
   Genes: k141_27_50

31. Pyridoxal-5-phosphate synthase
   Glyceraldehyde 3-phosphate + L-Glutamine + Alpha-D-Ribose 5-phosphate => L-Glutamate + 3 H2O + H+ + Phosphate + Pyridoxal 5'-phosphate  (cytosol)
   Genes: k141_21_98 and k141_21_99

32. Pyridoxal-5-phosphate synthase
   Glyceraldehyde 3-phosphate + L-Glutamine + D-Ribulose 5-phosphate => L-Glutamate + 3 H2O + H+ + Phosphate + Pyridoxal 5'-phosphate  (cytosol)
   Genes: k141_21_98 and k141_21_99

33. Phospho-threonine phosphatase
   H2O + L-Threonine O-3-phosphate <=> Phosphate + L-Threonine  (cytosol)
   Genes: k141_13_23

34. Aminopeptidase
   Gly pro L C7H12N2O3 + H2O => Glycine + H+ + L-Proline  (cytosol)
   Genes: k141_27_50

35. Aminopeptidase
   H2O + Proline-histidine-glutamine tripeptide => L-Glutamate + L-Histidine + L-Proline  (cytosol)
   Genes: k141_27_50

36. Aminopeptidase
   H2O + Lysine-glutamine-glycine tripeptide => L-Glutamate + Glycine + L-Lysine  (cytosol)
   Genes: k141_27_50

37. Aminopeptidase
   Glycine-glycine-glutamine tripeptide + H2O => L-Glutamine + 2 Glycine  (cytosol)
   Genes: k141_27_50

38. Aminopeptidase
   H2O + Serine-glutamine-glycine tripeptide => L-Glutamate + Glycine + L-Serine  (cytosol)
   Genes: k141_27_50

39. Aspartate-semialdehyde dehydrogenase
   4-Phospho-L-aspartate + NADPH + H+ <=> L-Aspartate 4-semialdehyde + NADP+ + Phosphate  (cytosol)
   Genes: k141_58_43

40. Cystathionine gamma-lyase
   O-Acetyl-L-serine + L-Homocysteine => Acetate + L-Cystathionine + H+  (cytosol)
   Genes: k141_54_19

41. 3-dehydroquinate synthase
   2-Dehydro-3-deoxy-D-arabino-heptonate 7-phosphate => 3-Dehydroquinate + Phosphate  (cytosol)
   Genes: k141_49_266

42. Homocitrate synthase
   Acetyl-CoA + 2-Oxoglutarate + H2O + 2 H+ => CoA + 2 Hydroxybutane 1 2 4 tricarboxylate C7H7O7  (cytosol)
   Genes: k141_49_491

43. Homoserine kinase
   ATP + L-Homoserine => ADP + O-Phospho-L-homoserine + H+  (cytosol)
   Genes: k141_49_101

44. Threonine synthase
   H2O + O-Phospho-L-homoserine => Phosphate + L-Threonine  (cytosol)
   Genes: k141_2_67

45. 3-isopropylmalate dehydrogenase
   3-Carboxy-2-hydroxy-4-methylpentanoate + NAD+ => (2S)-2-isopropyl-3-oxosuccinate + H+ + NADH  (cytosol)
   Genes: k141_49_492

46. (2S)-2-isopropyl-3-oxosuccinate decarboxylation (spontaneous)
   (2S)-2-isopropyl-3-oxosuccinate + H+ => 4-Methyl-2-oxopentanoate + CO2  (cytosol)

47. LL-diaminopimelate aminotransferase, EC 2.6.1.83
   LL-2,6-Diaminoheptanedioate + 2-Oxoglutarate => L-Glutamate + H2O + H+ + 2,3,4,5-Tetrahydrodipicolinate  (cytosol)
   Genes: k141_49_94

48. L-Histidinol NAD oxidoreductase
   L-Histidinol + NAD+ => H+ + L-Histidinal + NADH  (cytosol)
   Genes: k141_49_447

49. L-Histidinal NAD oxidoreductase
   H2O + L-Histidinal + NAD+ => 2 H+ + L-Histidine + NADH  (cytosol)
   Genes: k141_49_447

50. 5-methyltetrahydropteroyltriglutamate methyltransferase
   S-Adenosyl-L-homocysteine + H+ + 5 Methyltetrahydropteroyltri L glutamate C25H36N8O12 <=> S-Adenosyl-L-methionine + Tetrahydropteroyltri L glutamate C24H34N8O12  (cytosol)
   Genes: k141_18_5

51. Pyrroline-5-carboxylate reductas (NAD)
   1-Pyrroline-5-carboxylate + 2 H+ + NADH => NAD+ + L-Proline  (cytosol)
   Genes: k141_59_50

52. Pyrroline-5-carboxylate reductas (NADP)
   1-Pyrroline-5-carboxylate + 2 H+ + NADPH => NADP+ + L-Proline  (cytosol)
   Genes: k141_59_50

53. Phosphoribosyl-ATP pyrophosphatase
   H2O + 1-(5-Phosphoribosyl)-ATP => Diphosphate + 1-(5-Phosphoribosyl)-AMP + H+  (cytosol)
   Genes: k141_49_452

54. 3-phosphoshikimate 1-carboxyvinyltransferase
   Phosphoenolpyruvate + Shikimate 5-phosphate <=> 5-O-(1-Carboxyvinyl)-3-phosphoshikimate + Phosphate  (cytosol)
   Genes: k141_49_271

55. Chorismate synthase
   5-O-(1-Carboxyvinyl)-3-phosphoshikimate => Chorismate + Phosphate  (cytosol)
   Genes: k141_49_267

56. 2 oxobutanoyl coa phosphotransacetylation
   2-Methylbutanoyl-CoA + Phosphate => 2 methylbutanoyl p + CoA  (cytosol)
   Genes: k141_13_41

57. 2 methylbutanoyl p acyl kinase
   2 methylbutanoyl p + ADP => 2 methyl butanoic acid + ATP  (cytosol)
   Genes: k141_59_55

58. Isovaleryl coa phosphotransacetylation
   Isovaleryl-CoA + Phosphate => CoA + Isovaleryl phosphate  (cytosol)
   Genes: k141_13_41

59. Isovaleryl p acyl kinase
   ADP + Isovaleryl phosphate => 3 methylbutanoic acid + ATP  (cytosol)
   Genes: k141_59_55

60. Isobutyryl phosphotransacetylase
   Isobutyryl-CoA + Phosphate => CoA + Isobutyryl phosphate  (cytosol)
   Genes: k141_13_41

61. Isobutyryl p acyl kinase
   ADP + Isobutyryl phosphate => 2 methylpropanoic acid + ATP  (cytosol)
   Genes: k141_59_55

62. 2 methylpropanoic acid transport H symport
   2 methylpropanoic acid [cytosol] + H+ [cytosol] <=> 2 methylpropanoic acid [extracellular space] + H+ [extracellular space]

63. PUTA3, EC 1.2.1.88, 1.5.1.12
   L-Glutamate 5-semialdehyde + H2O + NAD+ => L-Glutamate + 2 H+ + NADH  (cytosol)
   Genes: k141_49_411

64. Phenylpyruvate oxidation chemical
   O2 + Phenylpyruvate => Benzaldehyde + H+ + Oxalate  (cytosol)

Subsystem: Amino Acid Metabolism